Cardiolipin Biosynthesis CL(a-13:0/i-22:0/a-25:0/i-13:0)[rac] (PW559255)

Organism: Mus musculus
Category: Metabolic
Propagated by homology from PW511806

Reactions among these elements:
1. Dihydroxyacetone phosphate + NADH => Glycerol 3-phosphate + NAD; catalyst: Glycerol-3-phosphate dehydrogenase [NAD(+)], cytoplasmic (Gpd1)
2. Anteisotridecanoyl-CoA + Glycerol 3-phosphate => Coenzyme A + LysoPA(a-13:0/0:0); catalyst: Glycerol-3-phosphate acyltransferase
3. LysoPA(a-13:0/0:0) + Isodocosanoyl-CoA => PA(a-13:0/i-22:0) + Coenzyme A; catalyst: 1-Acyl-sn-glycerol-3-phosphate acyltransferase epsilon
4. Cytidine triphosphate + PA(a-13:0/i-22:0) => Pyrophosphate + CDP-DG(a-13:0/i-22:0); catalyst: Phosphatidate cytidylyltransferase 2
5. CDP-DG(a-13:0/i-22:0) + Glycerol 3-phosphate => PGP(a-13:0/i-22:0) + Cytidine monophosphate; catalyst: CDP-diacylglycerol--glycerol-3-phosphate 3-phosphatidyltransferase, mitochondrial

Proteins:
Glycerol-3-phosphate dehydrogenase [NAD(+)], cytoplasmic (Gpd1, P13707); Glycerol-3-phosphate dehydrogenase [NAD(+)], cytoplasmic (Gpd1, Q5DTS5); 1-Acyl-sn-glycerol-3-phosphate acyltransferase epsilon (Agpat5, Q9D1E8); 1-acyl-sn-glycerol-3-phosphate acyltransferase epsilon (Agpat5, Q8CGN6); Phosphatidate cytidylyltransferase 2 (Cds2, Q99L43); Phosphatidate cytidylyltransferase 2 (Cds2, Q6NSU1); CDP-diacylglycerol--glycerol-3-phosphate 3-phosphatidyltransferase, mitochondrial (Pgs1, Q8BHF7); CDP-diacylglycerol--glycerol-3-phosphate 3-phosphatidyltransferase, mitochondrial (Pgs1, Q8R4R7); Phosphatidylglycerophosphatase and protein-tyrosine phosphatase 1 (Ptpmt1, Q66GT5); Phosphatidylglycerophosphatase and protein-tyrosine phosphatase 1 (Ptpmt1, Q9D622); Glycerol-3-phosphate acyltransferase; Cardiolipin synthase

Genes in the diagram:
Gpam, Crls1

Metabolites:
Anteisotridecanoyl-CoA; CDP-DG(a-13:0/i-22:0); CDP-DG(a-25:0/i-13:0); Coenzyme A; Cytidine monophosphate; Cytidine triphosphate; Dihydroxyacetone phosphate; Glycerol 3-phosphate; Hydrogen Ion; Isodocosanoyl-CoA; LysoPA(a-13:0/0:0); NAD; NADH; PA(a-13:0/i-22:0); PG(16:0/16:0); PGP(a-13:0/i-22:0); Phosphate; Pyrophosphate; Water

Summary:
Cardiolipin (CL) is an important component of the inner mitochondrial membrane where it constitutes about 20% of the total lipid composition. It is essential for the optimal function of numerous enzymes that are involved in mitochondrial energy metabolism (Wikipedia). Cardiolipin biosynthesis occurs mainly in the mitochondria, but there also exists an alternative synthesis route for CDP-diacylglycerol that takes place in the endoplasmic reticulum. This second route may supplement this pathway. All membrane-localized enzymes are coloured dark green in the image. First, dihydroxyacetone phosphate (or glycerone phosphate) from glycolysis is used by the cytosolic enzyme glycerol-3-phosphate dehydrogenase [NAD(+)] to synthesize sn-glycerol 3-phosphate. Second, the mitochondrial outer membrane enzyme glycerol-3-phosphate acyltransferase esterifies an acyl-group to the sn-1 position of sn-glycerol 3-phosphate to form 1-acyl-sn-glycerol 3-phosphate (lysophosphatidic acid or LPA). Third, the enzyme 1-acyl-sn-glycerol-3-phosphate acyltransferase converts LPA into phosphatidic acid (PA or 1,2-diacyl-sn-glycerol 3-phosphate) by esterifying an acyl-group to the sn-2 position of the glycerol backbone. PA is then transferred to the inner mitochondrial membrane to continue cardiolipin synthesis. Fourth, magnesium-dependent phosphatidate cytidylyltransferase catalyzes the conversion of PA into CDP-diacylglycerol. Fifth, CDP-diacylglycerol--glycerol-3-phosphate 3-phosphatidyltransferase synthesizes phosphatidylglycerophosphate (PGP). Sixth, phosphatidylglycerophosphatase and protein-tyrosine phosphatase dephosphorylates PGP to form phosphatidylglycerol (PG). Last, cardiolipin synthase catalyzes the synthesis of cardiolipin by transferring a phosphatidyl group from a second CDP-diacylglycerol to PG. It requires a divalent metal cation cofactor.